One subsystem of GCA_000012845.1 (dienerlab/2026_strain_course), a genome-scale metabolic model of an organism or community that the file does not name: 9 reactions and 2 genes.

1. ATP:thymidine 5'-phosphotransferase, EC 2.7.1.145, 2.7.1.21
   ATP + Thymidine => H+ + ADP + dTMP  (cytosol)
   Genes: CP000140_1_704

2. TMDSf, EC 2.1.1.45
   5-10-Methylenetetrahydrofolate + dUMP + FMNH2 <=> H+ + FMN + Tetrahydrofolate + dTMP  (cytosol)
   Genes: CP000140_1_3781

3. Cytidine aminohydrolase, EC 3.5.4.5
   H+ + H2O + Cytidine => NH3 + Uridine  (cytosol)

4. Deoxycytidine aminohydrolase, EC 3.5.4.5
   H+ + H2O + Deoxycytidine => NH3 + Deoxyuridine  (cytosol)

5. ATP:deoxyuridine 5'-phosphotransferase, EC 2.7.1.145, 2.7.1.21
   ATP + Deoxyuridine => H+ + ADP + dUMP  (cytosol)
   Genes: CP000140_1_704

6. 5,10-Methylenetetrahydrofolate:dUMP C-methyltransferase, EC 2.1.1.45
   5-10-Methylenetetrahydrofolate + dUMP => Dihydrofolate + dTMP  (cytosol)
   Genes: CP000140_1_3781

7. ATP:deoxynucleoside 5'-phosphotransferase, EC 2.7.1.145, 2.7.1.21
   ATP + Deoxynucleoside <=> ADP + Deoxynucleoside 5'-phosphate  (cytosol)
   Genes: CP000140_1_704

8. 5'-deoxy-5-fluorocytidine aminohydrolase, EC 3.5.4.5
   H+ + H2O + 5'-Deoxy-5-fluorocytidine => NH3 + Doxifluridine  (cytosol)

9. ATP:5-fluorodeoxyuridine 5'-phosphotransferase, EC 2.7.1.145, 2.7.1.21
   ATP + Floxuridine => ADP + 5-Fluorodeoxyuridine monophosphate  (cytosol)
   Genes: CP000140_1_704

Subsystem: pyrimidine deoxyribonucleosides salvage